A KEGG organism pathway
Organism: Bacillus megaterium NBRC 15308 = ATCC 14581 (Prokaryotes > Bacteria > Bacilli > Priestia) (part 9 of 9)
Genes are placed on KEGG's reference pathway by orthology. The organism may not use every step.

[Further reactions]
* Ethanol <=> Acetaldehyde. Ethanol + NAD+ <=> Acetaldehyde + NADH + H+ (R00754, EC 1.1.1.1). Catalysed by S-(hydroxymethyl)glutathione dehydrogenase / alcohol dehydrogenase: BG04_4604, BG04_552.
* D-Sorbitol <=> D-Fructose. D-Sorbitol + NAD+ <=> D-Fructose + NADH + H+ (R00875, EC 1.1.1.14). Catalysed by L-iditol 2-dehydrogenase: BG04_127, BG04_128, gutB.
* D-Ribose <=> D-Ribose 5-phosphate. ATP + D-Ribose <=> ADP + D-Ribose 5-phosphate (R01051, EC 2.7.1.15). Catalysed by ribokinase: rbsK (BG04_3215).
* ADP-ribose <=> D-Ribose 5-phosphate. ADP-ribose + H2O <=> AMP + D-Ribose 5-phosphate (R01054, EC 3.6.1.13, 3.6.1.-). Catalysed by ADP-ribose diphosphatase: nudF (BG04_1318).
* Butanal <=> Butanoyl-CoA. Butanal + CoA + NAD+ <=> Butanoyl-CoA + NADH + H+ (R01172, EC 1.2.1.10). Catalysed by acetaldehyde dehydrogenase: BG04_462.
* Butanoylphosphate <=> Butanoyl-CoA. Butanoyl-CoA + Orthophosphate <=> CoA + Butanoylphosphate (R01174, EC 2.3.1.19). Catalysed by phosphate butyryltransferase: ptb (BG04_1361).
* O-Acetyl-L-homoserine <=> L-Homocysteine. O-Acetyl-L-homoserine + Hydrogen sulfide <=> L-Homocysteine + Acetate (R01287, EC 2.5.1.49). Catalysed by O-acetylhomoserine (thiol)-lyase: BG04_3111.
* 2-Oxosuccinamate <=> Oxaloacetate. 2-Oxosuccinamate + H2O <=> Oxaloacetate + Ammonia (R00348, EC 3.5.1.3). Catalysed by omega-amidase: BG04_3547, BG04_4056.
* Acyl-[acyl-carrier protein] <=> trans-2,3-Dehydroacyl-[acyl-carrier protein]. Acyl-[acyl-carrier protein] + NADP+ <=> trans-2,3-Dehydroacyl-[acyl-carrier protein] + NADPH + H+ (R01404, EC 1.3.1.10, 1.3.1.104). Catalysed by enoyl-[acyl-carrier protein] reductase I: BG04_262; enoyl-[acyl-carrier protein] reductase III: fabL.
* 5-Methylcytosine <=> Thymine. 5-Methylcytosine + H2O <=> Thymine + Ammonia (R01411, EC 3.5.4.1). Catalysed by cytosine/creatinine deaminase: BG04_3274.
* D-Xylonate <=> 2-Dehydro-3-deoxy-D-xylonate. D-Xylonate <=> 2-Dehydro-3-deoxy-D-xylonate + H2O (R02429, EC 4.2.1.82). Catalysed by xylonate dehydratase: BG04_4042.
* 2-Dehydro-3-deoxy-D-xylonate <=> Pyruvate. 2-Dehydro-3-deoxy-D-xylonate <=> Pyruvate + Glycolaldehyde (R01782, EC 4.1.2.28). Catalysed by 2-dehydro-3-deoxy-D-pentonate aldolase: BG04_4041.
* 2-Dehydro-3-deoxy-D-xylonate <=> 2,5-Dioxopentanoate. 2-Dehydro-3-deoxy-D-xylonate <=> 2,5-Dioxopentanoate + H2O (R09186, EC 4.2.1.141). Catalysed by 2-dehydro-3-deoxy-D-arabinonate dehydratase: BG04_4038.
* D-Xylose <=> D-Xylulose (R01432, EC 5.3.1.5). Catalysed by xylose isomerase: xylA.
* Cob(I)alamin <=> Cobamide coenzyme. ATP + Cob(I)alamin <=> Triphosphate + Cobamide coenzyme (R01492, EC 2.5.1.17). Catalysed by cob(I)alamin adenosyltransferase: yvqK; cob(I)alamin adenosyltransferase: cobO.
* Deoxycytidine <=> dCMP. dCMP + H2O <=> Deoxycytidine + Orthophosphate (R01664, EC 3.1.3.5). Catalysed by 5'-nucleotidase: BG04_909; 2',3'-cyclic-nucleotide 2'-phosphodiesterase / 3'-nucleotidase / 5'-nucleotidase: BG04_5167.
* Deoxycytidine <=> dCMP. ATP + Deoxycytidine <=> ADP + dCMP (R01666, EC 2.7.1.74). Catalysed by deoxyadenosine/deoxycytidine kinase: dck.
* Butanoylphosphate <=> Butanoic acid. ATP + Butanoic acid <=> ADP + Butanoylphosphate (R01688, EC 2.7.2.7). Catalysed by butyrate kinase: buk (BG04_1359).
* Butanoic acid <=> Butanoyl-CoA. Butanoyl-CoA + Acetate <=> Butanoic acid + Acetyl-CoA (R01179, EC 2.8.3.8). Catalysed by acetate CoA/acetoacetate CoA-transferase alpha subunit: BG04_958; acetate CoA/acetoacetate CoA-transferase beta subunit: BG04_957; acetate CoA-transferase: BG04_522.
* (R)-S-Lactoylglutathione <=> (R)-Lactate. (R)-S-Lactoylglutathione + H2O <=> Glutathione + (R)-Lactate (R01736, EC 3.1.2.6). Catalysed by hydroxyacylglutathione hydrolase: BG04_1490, BG04_4055, BG04_4650.
* O-Acetyl-L-homoserine <=> L-Homoserine. Acetyl-CoA + L-Homoserine <=> CoA + O-Acetyl-L-homoserine (R01776, EC 2.3.1.31). Catalysed by homoserine O-succinyltransferase/O-acetyltransferase: metA.
* O-Acetyl-L-homoserine <=> L-Homocysteine. O-Acetyl-L-homoserine + Thiosulfate + Thioredoxin + H+ <=> L-Homocysteine + Sulfite + Thioredoxin disulfide + Acetate (R02026). Catalysed by cystathionine gamma-synthase: BG04_3710, BG04_4218, BG04_5937; O-acetylhomoserine (thiol)-lyase: BG04_3111.
* Imidazole-4-acetaldehyde <=> Imidazole-4-acetate. Imidazole-4-acetaldehyde + NAD+ + H2O <=> Imidazole-4-acetate + NADH + H+ (R04065, EC 1.2.1.3). Catalysed by aldehyde dehydrogenase (NAD+): BG04_287, BG04_3855, BG04_4339, BG04_4449.
* D-Mannitol 1-phosphate <=> D-Fructose 6-phosphate. D-Mannitol 1-phosphate + NAD+ <=> D-Fructose 6-phosphate + NADH + H+ (R00758, EC 1.1.1.17). Catalysed by mannitol-1-phosphate 5-dehydrogenase: BG04_2476.
* (S)-Lactaldehyde <=> Methylglyoxal. (S)-Lactaldehyde + NADP+ <=> Methylglyoxal + NADPH + H+ (R02260, EC 1.1.1.283). Catalysed by methylglyoxal/glyoxal reductase: BG04_3206, BG04_3350.
* Nicotinamide-beta-riboside <=> Nicotinamide. Nicotinamide-beta-riboside + Orthophosphate <=> Nicotinamide + alpha-D-Ribose 1-phosphate (R02294, EC 2.4.2.1). Catalysed by purine-nucleoside phosphorylase: BG04_1312; purine-nucleoside phosphorylase: deoD.
* Nicotinamide-beta-riboside <=> Nicotinamide D-ribonucleotide. Nicotinamide D-ribonucleotide + H2O <=> Nicotinamide-beta-riboside + Orthophosphate (R02323, EC 3.1.3.5). Catalysed by 5'-nucleotidase: BG04_909; 2',3'-cyclic-nucleotide 2'-phosphodiesterase / 3'-nucleotidase / 5'-nucleotidase: BG04_5167.
* Nicotinamide D-ribonucleotide <=> NAD+. ATP + Nicotinamide D-ribonucleotide <=> Diphosphate + NAD+ (R00137, EC 2.7.7.18). Catalysed by nicotinate-nucleotide adenylyltransferase: nadD.
* Deoxycytidine <=> Deoxyuridine. Deoxycytidine + H2O <=> Deoxyuridine + Ammonia (R02485, EC 3.5.4.5). Catalysed by cytidine deaminase: cdd, BG04_5650.
* Deoxyuridine <=> dUMP. ATP + Deoxyuridine <=> ADP + dUMP (R02099, EC 2.7.1.21). Catalysed by thymidine kinase: tdk.
* Deoxyuridine <=> dUMP. dUMP + H2O <=> Deoxyuridine + Orthophosphate (R02102, EC 3.1.3.5). Catalysed by 5'-nucleotidase: BG04_909; 2',3'-cyclic-nucleotide 2'-phosphodiesterase / 3'-nucleotidase / 5'-nucleotidase: BG04_5167.
* Deoxyuridine <=> Uracil. Deoxyuridine + Orthophosphate <=> Uracil + 2-Deoxy-D-ribose 1-phosphate (R02484, EC 2.4.2.2, 2.4.2.1). Catalysed by pyrimidine-nucleoside phosphorylase: pdp; purine-nucleoside phosphorylase: BG04_1312; purine-nucleoside phosphorylase: deoD.
* (R)-S-Lactoylglutathione <=> Methylglyoxal. (R)-S-Lactoylglutathione <=> Glutathione + Methylglyoxal (R02530, EC 4.4.1.5). Catalysed by lactoylglutathione lyase: BG04_184, BG04_1922, BG04_280, BG04_4928, BG04_5914.
* Mannitol <=> D-Mannitol 1-phosphate. Protein N(pi)-phospho-L-histidine + Mannitol <=> Protein histidine + D-Mannitol 1-phosphate (R02704, EC 2.7.1.197). Catalysed by mannitol PTS system EIICBA or EIICB component: mtlA (BG04_2474).
* beta-D-Fructose 6-phosphate <=> alpha-D-Glucose 6-phosphate. alpha-D-Glucose 6-phosphate <=> beta-D-Fructose 6-phosphate (R02740, EC 5.3.1.9). Catalysed by glucose-6-phosphate isomerase: pgi.
* 2-Deoxy-D-ribose 1-phosphate <=> 2-Deoxy-D-ribose 5-phosphate (R02749, EC 5.4.2.7). Catalysed by phosphopentomutase: deoB.
* 2-Deoxy-D-ribose 5-phosphate <=> D-Glyceraldehyde 3-phosphate. 2-Deoxy-D-ribose 5-phosphate <=> D-Glyceraldehyde 3-phosphate + Acetaldehyde (R01066, EC 4.1.2.4). Catalysed by deoxyribose-phosphate aldolase: deoC (BG04_5319).
* 2-Deoxy-D-ribose 5-phosphate <=> Deoxyribose. 2-Deoxy-D-ribose 5-phosphate + ADP <=> Deoxyribose + ATP (R02750, EC 2.7.1.15). Catalysed by ribokinase: rbsK.
* 3-Oxoacyl-[acyl-carrier protein] <=> (3R)-3-Hydroxyacyl-[acyl-carrier protein]. (3R)-3-Hydroxyacyl-[acyl-carrier protein] + NADP+ <=> 3-Oxoacyl-[acyl-carrier protein] + NADPH + H+ (R02767, EC 1.1.1.100). Catalysed by 3-oxoacyl-[acyl-carrier protein] reductase: BG04_1042, fabG, BG04_2548, BG04_2930, BG04_356, BG04_3604, BG04_4321, BG04_4495, BG04_5184.
* (3R)-3-Hydroxyacyl-[acyl-carrier protein] <=> trans-2,3-Dehydroacyl-[acyl-carrier protein]. (3R)-3-Hydroxyacyl-[acyl-carrier protein] <=> trans-2,3-Dehydroacyl-[acyl-carrier protein] + H2O (R10208, EC 4.2.1.59). Catalysed by 3-hydroxyacyl-[acyl-carrier-protein] dehydratase: fabZ.
* UDP-N-acetylmuramoyl-L-alanine <=> UDP-N-acetylmuramoyl-L-alanyl-D-glutamate. ATP + UDP-N-acetylmuramoyl-L-alanine + D-Glutamate <=> ADP + Orthophosphate + UDP-N-acetylmuramoyl-L-alanyl-D-glutamate (R02783, EC 6.3.2.9). Catalysed by UDP-N-acetylmuramoylalanine--D-glutamate ligase: murD (BG04_1196).
* UDP-N-acetylmuramoyl-L-alanyl-gamma-D-glutamyl-L-lysine <=> UDPMurNAc(oyl-L-Ala-D-gamma-Glu-L-Lys-D-Ala-D-Ala). ATP + UDP-N-acetylmuramoyl-L-alanyl-gamma-D-glutamyl-L-lysine + D-Alanyl-D-alanine <=> ADP + Orthophosphate + UDPMurNAc(oyl-L-Ala-D-gamma-Glu-L-Lys-D-Ala-D-Ala) (R04573, EC 6.3.2.10). Catalysed by UDP-N-acetylmuramoyl-tripeptide--D-alanyl-D-alanine ligase: murF, BG04_3077.
* UDPMurNAc(oyl-L-Ala-D-gamma-Glu-L-Lys-D-Ala-D-Ala) <=> MurAc(oyl-L-Ala-D-gamma-Glu-L-Lys-D-Ala-D-Ala)-diphospho-undecaprenol. UDPMurNAc(oyl-L-Ala-D-gamma-Glu-L-Lys-D-Ala-D-Ala) + di-trans,poly-cis-Undecaprenyl phosphate <=> UMP + MurAc(oyl-L-Ala-D-gamma-Glu-L-Lys-D-Ala-D-Ala)-diphospho-undecaprenol (R05629, EC 2.7.8.13). Catalysed by phospho-N-acetylmuramoyl-pentapeptide-transferase: mraY.
* MurAc(oyl-L-Ala-D-gamma-Glu-L-Lys-D-Ala-D-Ala)-diphospho-undecaprenol <=> Undecaprenyl-diphospho-N-acetylmuramoyl-(N-acetylglucosamine)-L-alanyl-gamma-D-glutamyl-L-lysyl-D-alanyl-D-alanine. MurAc(oyl-L-Ala-D-gamma-Glu-L-Lys-D-Ala-D-Ala)-diphospho-undecaprenol + UDP-N-acetyl-alpha-D-glucosamine <=> Undecaprenyl-diphospho-N-acetylmuramoyl-(N-acetylglucosamine)-L-alanyl-gamma-D-glutamyl-L-lysyl-D-alanyl-D-alanine + UDP (R05662, EC 2.4.1.227). Catalysed by UDP-N-acetylglucosamine--N-acetylmuramyl-(pentapeptide) pyrophosphoryl-undecaprenol N-acetylglucosamine transferase: murG.
* XTP <=> Xanthosine 5'-phosphate. XTP + H2O <=> Xanthosine 5'-phosphate + Diphosphate (R02720, EC 3.6.1.66). Catalysed by XTP/dITP diphosphohydrolase: rdgB.
* Pantetheine <=> Pantetheine 4'-phosphate. ATP + Pantetheine <=> ADP + Pantetheine 4'-phosphate (R02971, EC 2.7.1.33). Catalysed by type III pantothenate kinase: coaX.
* 3-Mercaptolactate <=> Mercaptopyruvate. 3-Mercaptolactate + NAD+ <=> Mercaptopyruvate + NADH + H+ (R03104, EC 1.1.1.27). Catalysed by L-lactate dehydrogenase: BG04_2814.
* UDP-N-acetylmuramoyl-L-alanine <=> UDP-N-acetylmuramate. ATP + UDP-N-acetylmuramate + L-Alanine <=> ADP + Orthophosphate + UDP-N-acetylmuramoyl-L-alanine (R03193, EC 6.3.2.8). Catalysed by UDP-N-acetylmuramate--alanine ligase: murC (BG04_1814).
* O-Acetyl-L-homoserine <=> L-Cystathionine. O-Acetyl-L-homoserine + L-Cysteine <=> L-Cystathionine + Acetate (R03217, EC 2.5.1.48). Catalysed by cystathionine gamma-synthase: BG04_3710, BG04_4218, BG04_5937.
* 4-Trimethylammoniobutanal <=> 4-Trimethylammoniobutanoate. 4-Trimethylammoniobutanal + NAD+ + H2O <=> 4-Trimethylammoniobutanoate + NADH + H+ (R03283, EC 1.2.1.3). Catalysed by aldehyde dehydrogenase (NAD+): BG04_287, BG04_3855, BG04_4339, BG04_4449.
* 3-Hydroxyphenylacetate <=> 3,4-Dihydroxyphenylacetate. 3-Hydroxyphenylacetate + Oxygen + NADH + H+ <=> 3,4-Dihydroxyphenylacetate + NAD+ + H2O (R03299, EC 1.14.14.9). Catalysed by 4-hydroxyphenylacetate 3-monooxygenase: hpaB; anthranilate 3-monooxygenase (FAD) / 4-hydroxyphenylacetate 3-monooxygenase: BG04_470; FAD reductase [NAD(P)H]: BG04_468.
* 2-Carboxy-2,5-dihydro-5-oxofuran-2-acetate <=> 2-Oxo-2,3-dihydrofuran-5-acetate. 2-Carboxy-2,5-dihydro-5-oxofuran-2-acetate <=> 2-Oxo-2,3-dihydrofuran-5-acetate + CO2 (R03470, EC 4.1.1.44). Catalysed by 4-carboxymuconolactone decarboxylase: BG04_2013, BG04_473, BG04_491.
* 2',3'-Cyclic AMP <=> 3'-AMP. 2',3'-Cyclic AMP + H2O <=> 3'-AMP (R03537, EC 3.1.4.16). Catalysed by 2',3'-cyclic-nucleotide 2'-phosphodiesterase / 3'-nucleotidase / 5'-nucleotidase: BG04_5167; 2',3'-cyclic-nucleotide 2'-phosphodiesterase: BG04_1034.
* 3'-AMP <=> Adenosine. 3'-AMP + H2O <=> Adenosine + Orthophosphate (R01562, EC 3.1.3.6). Catalysed by 2',3'-cyclic-nucleotide 2'-phosphodiesterase / 3'-nucleotidase / 5'-nucleotidase: BG04_5167.
* 2',3'-Cyclic UMP <=> 3'-UMP. 2',3'-Cyclic UMP + H2O <=> 3'-UMP (R03538, EC 3.1.4.16). Catalysed by 2',3'-cyclic-nucleotide 2'-phosphodiesterase / 3'-nucleotidase / 5'-nucleotidase: BG04_5167; 2',3'-cyclic-nucleotide 2'-phosphodiesterase: BG04_1034.
* 3'-UMP <=> Uridine. 3'-UMP + H2O <=> Uridine + Orthophosphate (R01877, EC 3.1.3.6). Catalysed by 2',3'-cyclic-nucleotide 2'-phosphodiesterase / 3'-nucleotidase / 5'-nucleotidase: BG04_5167.
* Carbamate <=> Carbamoyl phosphate. ATP + Carbamate <=> ADP + Carbamoyl phosphate (R01395, EC 6.3.5.5). Catalysed by carbamoyl-phosphate synthase large subunit: carB; carbamoyl-phosphate synthase small subunit: carA.
* D-Allose 6-phosphate <=> D-Allulose 6-phosphate (R09030, EC 5.3.1.6). Catalysed by ribose 5-phosphate isomerase B: rpiB.
* L-Selenocysteine <=> L-Alanine + Hydrogen selenide. L-Selenocysteine + Reduced acceptor <=> Hydrogen selenide + L-Alanine + Acceptor (R03599, EC 4.4.1.16). Catalysed by cysteine desulfurase / selenocysteine lyase: sufS (BG04_1983).
* Selenophosphoric acid <=> L-Selenocysteinyl-tRNA(Sec). L-Seryl-tRNA(Sec) + Selenophosphoric acid <=> L-Selenocysteinyl-tRNA(Sec) + Orthophosphate (R08219, EC 2.9.1.1). Catalysed by L-seryl-tRNA(Ser) seleniumtransferase: BG04_3798.
* 5,6-Dihydroxyindole <=> Indole-5,6-quinone. 2 5,6-Dihydroxyindole + Oxygen <=> 2 Indole-5,6-quinone + 2 H2O (R04884, EC 1.14.18.1). Catalysed by tyrosinase: melC2.
* Phylloquinone <=> Phylloquinol. Phylloquinone + NADH + H+ <=> Phylloquinol + NAD+ (R03816, EC 1.6.5.2). Catalysed by NAD(P)H dehydrogenase (quinone): BG04_3211; NAD(P)H dehydrogenase (quinone): BG04_4884.
* Glutaminyl-tRNA <=> L-Glutamyl-tRNA(Gln). Glutaminyl-tRNA + L-Glutamate + Orthophosphate + ADP <=> L-Glutamyl-tRNA(Gln) + L-Glutamine + ATP + H2O (R03905, EC 6.3.5.7). Catalysed by aspartyl-tRNA(Asn)/glutamyl-tRNA(Gln) amidotransferase subunit A: gatA (BG04_2583); aspartyl-tRNA(Asn)/glutamyl-tRNA(Gln) amidotransferase subunit B: gatB (BG04_2584); aspartyl-tRNA(Asn)/glutamyl-tRNA(Gln) amidotransferase subunit C: gatC (BG04_2582).
* L-Glutamyl-tRNA(Gln) <=> L-Glutamate. ATP + L-Glutamate + tRNA(Gln) <=> AMP + Diphosphate + L-Glutamyl-tRNA(Gln) (R03651, EC 6.1.1.24). Catalysed by nondiscriminating glutamyl-tRNA synthetase: gltX.
* 2',3'-Cyclic CMP <=> 3'-CMP. 2',3'-Cyclic CMP + H2O <=> 3'-CMP (R03929, EC 3.1.4.16). Catalysed by 2',3'-cyclic-nucleotide 2'-phosphodiesterase / 3'-nucleotidase / 5'-nucleotidase: BG04_5167; 2',3'-cyclic-nucleotide 2'-phosphodiesterase: BG04_1034.
* 3'-CMP <=> Cytidine. 3'-CMP + H2O <=> Cytidine + Orthophosphate (R02370, EC 3.1.3.6). Catalysed by 2',3'-cyclic-nucleotide 2'-phosphodiesterase / 3'-nucleotidase / 5'-nucleotidase: BG04_5167.
* 2-Aminoethylphosphonate <=> Phosphonoacetaldehyde. 2-Aminoethylphosphonate + Pyruvate <=> Phosphonoacetaldehyde + L-Alanine (R04152, EC 2.6.1.37). Catalysed by 2-aminoethylphosphonate-pyruvate transaminase: BG04_3080.
* alpha-D-Galactosyl-(1->4)-beta-D-galactosyl-(1->4)-beta-D-glucosyl-(1<->1)-ceramide <=> Lactosylceramide. alpha-D-Galactosyl-(1->4)-beta-D-galactosyl-(1->4)-beta-D-glucosyl-(1<->1)-ceramide + H2O <=> D-Galactose + Lactosylceramide (R03618, EC 3.2.1.22). Catalysed by alpha-galactosidase: BG04_5240; alpha-galactosidase: BG04_2750.
* 2-Methylbut-2-enoyl-CoA <=> (S)-2-Methylbutanoyl-CoA. (S)-2-Methylbutanoyl-CoA + Acceptor <=> 2-Methylbut-2-enoyl-CoA + Reduced acceptor (R03172, EC 1.3.8.1, 1.3.8.7). Catalysed by butyryl-CoA dehydrogenase: BG04_2176; acyl-CoA dehydrogenase: BG04_4726.
* 5-Hydroxyindoleacetaldehyde <=> 5-Hydroxyindoleacetate. 5-Hydroxyindoleacetaldehyde + NAD+ + H2O <=> 5-Hydroxyindoleacetate + H+ + NADH (R04903, EC 1.2.1.3). Catalysed by aldehyde dehydrogenase (NAD+): BG04_287, BG04_3855, BG04_4339, BG04_4449.
* L-Selenocysteine <=> L-Selenocystathionine. O-Phosphorylhomoserine + L-Selenocysteine <=> L-Selenocystathionine + Orthophosphate (R04944, EC 2.5.1.48). Catalysed by cystathionine gamma-synthase: BG04_3710, BG04_4218, BG04_5937.
* L-Selenocystathionine <=> Selenohomocysteine. L-Selenocystathionine + H2O <=> Selenohomocysteine + Ammonia + Pyruvate (R04941, EC 4.4.1.13). Catalysed by cysteine-S-conjugate beta-lyase: BG04_3711; cysteine-S-conjugate beta-lyase: patB.
* Selenohomocysteine <=> L-Selenomethionine. Selenohomocysteine + 5-Methyltetrahydropteroyltri-L-glutamate <=> L-Selenomethionine + Tetrahydropteroyltri-L-glutamate (R09365, EC 2.1.1.13, 2.1.1.14). Catalysed by 5-methyltetrahydrofolate--homocysteine methyltransferase: metH; 5-methyltetrahydropteroyltriglutamate--homocysteine methyltransferase: metE; methionine synthase / methylenetetrahydrofolate reductase (NADH): BG04_3589.
* L-Selenomethionine <=> Methaneselenol. L-Selenomethionine + H2O <=> Methaneselenol + Ammonia + 2-Oxobutanoate (R04770, EC 4.4.1.11). Catalysed by methionine-gamma-lyase: megL.
* L-Selenomethionine <=> Selenomethionyl-tRNA(Met). ATP + L-Selenomethionine + tRNA(Met) <=> AMP + Diphosphate + Selenomethionyl-tRNA(Met) (R04773, EC 6.1.1.10). Catalysed by methionyl-tRNA synthetase: metG (BG04_2333).
* L-Selenocysteine <=> L-Selenocystathionine. O-Succinyl-L-homoserine + L-Selenocysteine <=> L-Selenocystathionine + Succinate (R04946, EC 2.5.1.48). Catalysed by cystathionine gamma-synthase: BG04_3710, BG04_4218, BG04_5937.
* 2',3'-Cyclic GMP <=> Guanosine 3'-phosphate. 2',3'-Cyclic GMP + H2O <=> Guanosine 3'-phosphate (R05135, EC 3.1.4.16). Catalysed by 2',3'-cyclic-nucleotide 2'-phosphodiesterase / 3'-nucleotidase / 5'-nucleotidase: BG04_5167; 2',3'-cyclic-nucleotide 2'-phosphodiesterase: BG04_1034.
* Guanosine 3'-phosphate <=> Guanosine. Guanosine 3'-phosphate + H2O <=> Guanosine + Orthophosphate (R02148, EC 3.1.3.6). Catalysed by 2',3'-cyclic-nucleotide 2'-phosphodiesterase / 3'-nucleotidase / 5'-nucleotidase: BG04_5167.
* trans-3-Chloroacrylic acid <=> trans-3-Chloroallyl aldehyde. trans-3-Chloroallyl aldehyde + H2O <=> trans-3-Chloroacrylic acid + 2 H+ (R05237, EC 1.2.1.3). Catalysed by aldehyde dehydrogenase (NAD+): BG04_287, BG04_3855, BG04_4339, BG04_4449.
* trans-3-Chloroallyl aldehyde <=> trans-3-Chloro-2-propene-1-ol. trans-3-Chloro-2-propene-1-ol + NAD+ <=> trans-3-Chloroallyl aldehyde + NADH + H+ (R05233, EC 1.1.1.1). Catalysed by S-(hydroxymethyl)glutathione dehydrogenase / alcohol dehydrogenase: BG04_4604, BG04_552.
* cis-3-Chloroacrylic acid <=> cis-3-Chloroallyl aldehyde. cis-3-Chloroallyl aldehyde + H2O <=> cis-3-Chloroacrylic acid + 2 H+ (R05238, EC 1.2.1.3). Catalysed by aldehyde dehydrogenase (NAD+): BG04_287, BG04_3855, BG04_4339, BG04_4449.
* cis-3-Chloroallyl aldehyde <=> cis-3-Chloro-2-propene-1-ol. cis-3-Chloro-2-propene-1-ol + NAD+ <=> cis-3-Chloroallyl aldehyde + NADH + H+ (R05234, EC 1.1.1.1). Catalysed by S-(hydroxymethyl)glutathione dehydrogenase / alcohol dehydrogenase: BG04_4604, BG04_552.
* Chloroacetic acid <=> Chloroacetaldehyde. Chloroacetaldehyde + NAD+ + H2O <=> Chloroacetic acid + NADH + H+ (R05286, EC 1.2.1.3). Catalysed by aldehyde dehydrogenase (NAD+): BG04_287, BG04_3855, BG04_4339, BG04_4449.
* Chloroacetic acid <=> Glycolate. Chloroacetic acid + H2O <=> Glycolate + Hydrochloric acid (R05287, EC 3.8.1.2). Catalysed by 2-haloacid dehalogenase: dehII (BG04_3297), BG04_3843.
* 4-Chlorocatechol <=> 5-Chloro-2-hydroxymuconic semialdehyde. 4-Chlorocatechol + Oxygen <=> 5-Chloro-2-hydroxymuconic semialdehyde (R05406, EC 1.13.11.2). Catalysed by catechol 2,3-dioxygenase: BG04_893.
* (R,R)-Tartaric acid <=> 2-Hydroxy-3-oxosuccinate. (R,R)-Tartaric acid + NAD+ <=> 2-Hydroxy-3-oxosuccinate + NADH + H+ (R06180, EC 1.1.1.93). Catalysed by tartrate dehydrogenase/decarboxylase / D-malate dehydrogenase: BG04_4258.
* (R)-Lipoate <=> Lipoyl-AMP. ATP + (R)-Lipoate <=> Diphosphate + Lipoyl-AMP (R07770, EC 6.3.1.20). Catalysed by lipoate---protein ligase: BG04_2900.
* FADH2 <=> FAD. FAD + NADPH + H+ <=> FADH2 + NADP+ (R09520, EC 1.5.1.45). Catalysed by FAD reductase [NAD(P)H]: BG04_468.
* FADH2 <=> FAD. FADH2 + NAD+ <=> FAD + NADH + H+ (R09748, EC 1.5.1.45). Catalysed by FAD reductase [NAD(P)H]: BG04_468.
* 1D-chiro-Inositol <=> 1-Keto-D-chiro-inositol. 1D-chiro-Inositol + NAD+ <=> 1-Keto-D-chiro-inositol + NADH + H+ (R09951, EC 1.1.1.369). Catalysed by myo-inositol 2-dehydrogenase / D-chiro-inositol 1-dehydrogenase: iolG.
* scyllo-Inositol <=> 2,4,6/3,5-Pentahydroxycyclohexanone. scyllo-Inositol + NADP+ <=> 2,4,6/3,5-Pentahydroxycyclohexanone + NADPH + H+ (R09954, EC 1.1.1.371, 1.1.1.-). Catalysed by scyllo-inositol 2-dehydrogenase (NADP+): BG04_5160; scyllo-inositol 2-dehydrogenase (NADP+): BG04_3277.
* Maltose 6'-phosphate <=> Maltose. Maltose 6'-phosphate + H2O <=> Maltose + Orthophosphate (R10486, EC 3.1.3.90). Catalysed by maltose 6'-phosphate phosphatase: BG04_2213.
* (S)-2-Aminobutanoate <=> 2-Oxobutanoate. (S)-2-Aminobutanoate + 2-Oxoglutarate <=> 2-Oxobutanoate + L-Glutamate (R10991, EC 2.6.1.42). Catalysed by branched-chain amino acid aminotransferase: ilvE.
* (R)-Lipoate <=> Enzyme N6-(lipoyl)lysine. ATP + (R)-Lipoate + [Lipoyl-carrier protein]-L-lysine <=> Protein N6-(lipoyl)lysine + AMP + Diphosphate (R11143, EC 6.3.1.20). Catalysed by lipoate---protein ligase: BG04_2900.
* Acyl-[acyl-carrier protein] <=> Acyl phosphate. Acyl-[acyl-carrier protein] + Orthophosphate <=> Acyl phosphate + Acyl-carrier protein (R12240, EC 2.3.1.274). Catalysed by phosphate acyltransferase: plsX (BG04_1140).
* (R)-Lipoate <=> Lipoylprotein. ATP + (R)-Lipoate + Glycine cleavage system H <=> Lipoylprotein + AMP + Diphosphate (R12433, EC 6.3.1.20). Catalysed by lipoate---protein ligase: BG04_2900.
* Dihydrolipoate <=> Dihydrolipoyl-AMP. ATP + Dihydrolipoate <=> Dihydrolipoyl-AMP + Diphosphate (R12434). Catalysed by lipoate---protein ligase: BG04_2900.
* Acyl-[acyl-carrier protein] + Malonyl-[acyl-carrier protein] <=> 3-Oxoacyl-[acyl-carrier protein] + CO2 + Acyl-carrier protein (R02768, EC 2.3.1.179). Catalysed by 3-oxoacyl-[acyl-carrier-protein] synthase II: fabF.

[Other genes on the map]
* atpB (BG04_2148): ATP synthase F0, A subunit [K02108]
* atpF (BG04_2146): ATP synthase F0, B subunit [K02109]
* atpE (BG04_2147): ATP synthase F0, C subunit [K02110]
* atpA (BG04_2144): ATP synthase F1, alpha subunit [K02111; EC 7.1.2.2, 7.2.2.1]
* atpD (BG04_2142): ATP synthase F1, beta subunit [K02112; EC 7.1.2.2, 7.2.2.1]
* atpH (BG04_2145): ATP synthase F1, delta subunit [K02113]
* atpC (BG04_2141): ATP synthase F1, epsilon subunit [K02114]
* atpG (BG04_2143): ATP synthase F1, gamma subunit [K02115]
* ctaD (BG04_3667): cytochrome c oxidase, subunit I [K02274; EC 7.1.1.9]
* coxB (BG04_3666): cytochrome c oxidase, subunit II [K02275; EC 7.1.1.9]
* ctaE (BG04_3668): cytochrome c oxidase subunit 3 [K02276; EC 7.1.1.9]
* ctaF (BG04_3669): cytochrome c oxidase, subunit IVB [K02277; EC 7.1.1.9]
* cyoC (BG04_4203): cytochrome o ubiquinol oxidase, subunit III [K02299]
* cyoD (BG04_4204): cytochrome o ubiquinol oxidase subunit IV [K02300]
* nagB (BG04_3476): glucosamine-6-phosphate deaminase [K02564; EC 3.5.99.6]
* BG04_1954: FAD dependent oxidoreductase family protein [K03885; EC 1.6.5.9]
* yjlD (BG04_5087): NADH dehydrogenase-like protein yjlD [K03885; EC 1.6.5.9]
* BG04_1230: cytochrome B6-F complex Fe-S subunit [K03886; EC 7.1.1.8]
* qcrB (BG04_1229): menaquinol-cytochrome c reductase cytochrome b subunit [K03887; EC 7.1.1.8]
* BG04_1228: cytochrome c family protein [K03888; EC 7.1.1.8]
* ponA (BG04_3696): penicillin-binding protein 1A/1B [K05366; EC 2.4.99.28, 3.4.16.4]
* dacB (BG04_1293): D-alanyl-D-alanine carboxypeptidase dacB [K07258; EC 3.4.16.4]
* BG04_1311: D-alanyl-D-alanine carboxypeptidase family protein [K07258; EC 3.4.16.4]
* dacA (BG04_2290): D-alanyl-D-alanine carboxypeptidase dacA [K07258; EC 3.4.16.4]
* BG04_2770: D-alanyl-D-alanine carboxypeptidase family protein [K07260; EC 3.4.17.14]
* BG04_371: D-alanyl-D-alanine carboxypeptidase family protein [K07260; EC 3.4.17.14]
* BG04_5425: D-alanyl-D-alanine carboxypeptidase family protein [K07260; EC 3.4.17.14]
* BG04_1199: stage V sporulation protein D [K08384]
* BG04_1200: PASTA domain protein [K08724]
* BG04_2889: penicillin-binding, 1A family protein [K12555; EC 2.4.99.28, 3.4.16.4]
* BG04_5503: penicillin-binding, 1A family protein [K12555; EC 2.4.99.28, 3.4.16.4]
* BG04_2187: penicillin-binding, 1A family protein [K21464; EC 2.4.99.28, 3.4.16.4]
* BG04_1505: penicillin binding transpeptidase domain protein [K21465]
* BG04_2894: penicillin binding transpeptidase domain protein [K21465]
* BG04_372: N-acylglucosamine 2-epimerase [K29027; EC 5.3.1.7]

The pathway described above: Metabolic pathways - Bacillus megaterium NBRC 15308 = ATCC 14581
KEGG pathway bmeg01100

[Modules complete in this genome]
* Valine/isoleucine biosynthesis, pyruvate => valine / 2-oxobutanoate => isoleucine (M00019)
* Serine biosynthesis, glycerate-3P => serine (M00020)
* Cysteine biosynthesis, serine => cysteine (M00021)
* Shikimate pathway, phosphoenolpyruvate + erythrose-4P => chorismate (M00022)
* GABA (gamma-Aminobutyrate) shunt (M00027)
* Riboflavin biosynthesis, plants and bacteria, GTP => riboflavin/FMN/FAD (M00125)
* Tetrahydrofolate biosynthesis, GTP => THF (M00126)
* C10-C20 isoprenoid biosynthesis, bacteria (M00364)
* Histidine biosynthesis, PRPP => histidine (M00026)
* Ornithine biosynthesis, glutamate => ornithine (M00028)
* Pyrimidine degradation, uracil => beta-alanine, thymine => 3-aminoisobutanoate (M00046)
* De novo purine biosynthesis, PRPP + glutamine => IMP (M00048)
* Adenine ribonucleotide biosynthesis, IMP => ADP,ATP (M00049)
* Guanine ribonucleotide biosynthesis, IMP => GDP,GTP (M00050)
* Pyrimidine ribonucleotide biosynthesis, UMP => UDP/UTP,CDP/CTP (M00052)
* Deoxyribonucleotide biosynthesis, ADP/GDP/CDP/UDP => dATP/dGTP/dCTP/dUTP (M00053)
* Methionine salvage pathway (M00034)
* beta-Oxidation, acyl-CoA synthesis (M00086)
* Polyamine biosynthesis, arginine => agmatine => putrescine => spermidine (M00133)
* C1-unit interconversion, prokaryotes (M00140)
* Formaldehyde assimilation, ribulose monophosphate pathway (M00345)
* Histidine degradation, histidine => N-formiminoglutamate => glutamate (M00045)
* Citrate cycle, first carbon oxidation, oxaloacetate => 2-oxoglutarate (M00010)
* Citrate cycle, second carbon oxidation, 2-oxoglutarate => oxaloacetate (M00011)
* Glyoxylate cycle (M00012)
* Glycolysis, core module involving three-carbon compounds (M00002)
* Gluconeogenesis, oxaloacetate => fructose-6P (M00003)
* Pentose phosphate pathway (Pentose phosphate cycle) (M00004)
* PRPP biosynthesis, ribose-5P => PRPP (M00005)
* Pentose phosphate pathway, oxidative phase, glucose-6P => ribulose-5P (M00006)
* Glycolysis (Embden-Meyerhof pathway), glucose => pyruvate (M00001)
* NAD biosynthesis, aspartate => quinolinate => NAD (M00115)
* Menaquinone biosynthesis, chorismate (+ polyprenyl-PP) => menaquinol (M00116)
* Pantothenate biosynthesis, valine/L-aspartate => pantothenate (M00119)
* Lysine biosynthesis, acetyl-DAP pathway, aspartate => lysine (M00525)
* Pentose phosphate pathway, non-oxidative phase, fructose-6P => ribose-5P (M00007)
* Citrate cycle (TCA cycle, Krebs cycle) (M00009)
* Proline biosynthesis, glutamate => proline (M00015)
* Methionine biosynthesis, aspartate => homoserine => methionine (M00017)
* Threonine biosynthesis, aspartate => homoserine => threonine (M00018)
* Coenzyme A biosynthesis, pantothenate => CoA (M00120)
* Cobalamin biosynthesis, cobyrinate a,c-diamide => cobalamin (M00122)
* Biotin biosynthesis, pimeloyl-ACP/CoA => biotin (M00123)
* C5 isoprenoid biosynthesis, non-mevalonate pathway (M00096)
* Assimilatory sulfate reduction, sulfate => H2S (M00176)
* Cytochrome bc1 complex respiratory unit (M00151)
* Cytochrome c oxidase, prokaryotes (M00155)
* UDP-Glc biosynthesis, Glc => UDP-Glc (M00549)
* Betaine biosynthesis, choline => betaine (M00555)
* Glycine cleavage system (M00621)
* Galactose degradation, Leloir pathway, galactose => alpha-D-glucose-1P (M00632)
* Cytochrome aa3-600 menaquinol oxidase (M00416)
* Assimilatory nitrate reduction, nitrate => ammonia (M00531)
* UDP-Gal biosynthesis, Gal => UDP-Gal (M00554)
* Isoleucine biosynthesis, threonine => 2-oxobutanoate => isoleucine (M00570)
* Pimeloyl-ACP biosynthesis, BioC-BioH pathway, malonyl-ACP => pimeloyl-ACP (M00572)
* Catechol meta-cleavage, catechol => acetyl-CoA / 4-methylcatechol => propanoyl-CoA (M00569)
* F-type ATPase, prokaryotes and chloroplasts (M00157)
* Phosphate acetyltransferase-acetate kinase pathway, acetyl-CoA => acetate (M00579)
* Pentose phosphate pathway, archaea, fructose-6P => ribose-5P (M00580)
* Leucine biosynthesis, 2-oxoisovalerate => 2-oxoisocaproate (M00432)
* Fatty acid biosynthesis, initiation (M00082)
* Fatty acid biosynthesis, elongation (M00083)
* CAM (Crassulacean acid metabolism), dark (M00168)
* Pyruvate oxidation, pyruvate => acetyl-CoA (M00307)
* Cysteine biosynthesis, methionine => cysteine (M00609)
* beta-Oxidation (M00087)
* Phosphatidylcholine (PC) biosynthesis, PE => PC (M00091)
* Phosphatidylethanolamine (PE) biosynthesis, PA => PS => PE (M00093)
* Arginine biosynthesis, ornithine => arginine (M00844)
* Siroheme biosynthesis, glutamyl-tRNA => siroheme (M00846)
* Glycogen biosynthesis, glucose-1P => glycogen/starch (M00854)
* Lipoic acid biosynthesis, animals and bacteria, octanoyl-ACP => dihydrolipoyl-H => dihydrolipoyl-E2 (M00883)
* Molybdenum cofactor biosynthesis, GTP => molybdenum cofactor (M00880)
* Proline degradation, proline => glutamate (M00970)
* Proline metabolism (M00972)
* Heme biosynthesis, bacteria, glutamyl-tRNA => coproporphyrin III => heme (M00926)
* UDP-GlcNAc biosynthesis, prokaryotes, Fru-6P => UDP-GlcNAc (M00909)
* Pyridoxal phosphate biosynthesis, R5P + glyceraldehyde-3P + glutamine => pyridoxal-P (M00916)
* Thiamine salvage pathway, HMP/HET => TMP (M00899)
* UDP-MurNAc biosynthesis, Fru-6P => UDP-MurNAc (M00995)
* GDP-L-Fuc biosynthesis, GDP-Man => GDP-L-Fuc (M01016)
* PreQ1 biosynthesis, GTP => 7-Aminomethyl-7-deazaguanine (M00988)
* UDP-ManNAcA biosynthesis, UDP-GlcNAc => UDP-ManNAcA (M01014)
* GDP-Man biosynthesis, Fru-6P => GDP-Man (M01000)

[Related pathways]
* Glycolysis / Gluconeogenesis; Citrate cycle (TCA cycle); Pentose phosphate pathway; Pentose and glucuronate interconversions; Fructose and mannose metabolism; Galactose metabolism; Ascorbate and aldarate metabolism; Fatty acid biosynthesis; Fatty acid degradation; Steroid biosynthesis; Ubiquinone and other terpenoid-quinone biosynthesis; Oxidative phosphorylation; Arginine biosynthesis; Purine metabolism; Pyrimidine metabolism; Alanine, aspartate and glutamate metabolism; Glycine, serine and threonine metabolism; Monobactam biosynthesis; Cysteine and methionine metabolism; Valine, leucine and isoleucine degradation; Valine, leucine and isoleucine biosynthesis; Lysine biosynthesis; Lysine degradation; Arginine and proline metabolism; Carbapenem biosynthesis; Histidine metabolism; Tyrosine metabolism; Phenylalanine metabolism; Chlorocyclohexane and chlorobenzene degradation; Benzoate degradation; Tryptophan metabolism; Phenylalanine, tyrosine and tryptophan biosynthesis; Novobiocin biosynthesis; Phenazine biosynthesis; beta-Alanine metabolism; Taurine and hypotaurine metabolism; Phosphonate and phosphinate metabolism; Selenocompound metabolism; Cyanoamino acid metabolism; D-Amino acid metabolism; Glutathione metabolism; Starch and sucrose metabolism; Other glycan degradation; Amino sugar and nucleotide sugar metabolism; Streptomycin biosynthesis; Lipopolysaccharide biosynthesis; O-Antigen nucleotide sugar biosynthesis; O-Antigen repeat unit biosynthesis; Exopolysaccharide biosynthesis; Peptidoglycan biosynthesis; Teichoic acid biosynthesis; Glycerolipid metabolism; Inositol phosphate metabolism; Glycerophospholipid metabolism; alpha-Linolenic acid metabolism; Sphingolipid metabolism; Pyruvate metabolism; Dioxin degradation; Xylene degradation; Chloroalkane and chloroalkene degradation; Naphthalene degradation; Aminobenzoate degradation; Glyoxylate and dicarboxylate metabolism; Nitrotoluene degradation; Propanoate metabolism; Styrene degradation; Butanoate metabolism; C5-Branched dibasic acid metabolism; One carbon pool by folate; Methane metabolism; Carbon fixation by Calvin cycle; Other carbon fixation pathways; Thiamine metabolism; Riboflavin metabolism; Vitamin B6 metabolism; Nicotinate and nicotinamide metabolism; Pantothenate and CoA biosynthesis; Biotin metabolism; Lipoic acid metabolism; Folate biosynthesis; Atrazine degradation; Porphyrin metabolism; Terpenoid backbone biosynthesis; Carotenoid biosynthesis; Pinene, camphor and geraniol degradation; Sesquiterpenoid and triterpenoid biosynthesis; Nitrogen metabolism; Sulfur metabolism; Biosynthesis of various antibiotics; Biosynthesis of various plant secondary metabolites
